MGYG000318321.gff (ParkinsonLab/ChickenGIT_modeling): formate assimilation into 5,10-methylenetetrahydrofolate
Organism: an organism or community that the file does not name
3 reactions and 2 genes.

1. Formate:tetrahydrofolate ligase (ADP-forming) (rxn00690_c0), EC 6.3.4.3
   ATP + Formate + Tetrahydrofolate → ADP + Phosphate + 10-Formyltetrahydrofolate  (cytosol)
   Genes: MGYG000318321_3_5906_7555

2. 5,10-Methenyltetrahydrofolate 5-hydrolase(decyclizing) (rxn01211_c0), EC 3.5.4.9
   H2O + 5-10-Methenyltetrahydrofolate ⇌ H+ + 10-Formyltetrahydrofolate  (cytosol)
   Genes: MGYG000318321_5_91186_92013

3. 5,10-methylenetetrahydrofolate:NADP+ oxidoreductase (rxn00907_c0), EC 1.5.1.5
   NADP + 5-10-Methylenetetrahydrofolate ⇌ NADPH + 5-10-Methenyltetrahydrofolate  (cytosol)
   Genes: MGYG000318321_5_91186_92013